Inorganic Ion Transport and Metabolism in an organism or community that the file does not name
Subsystem of S_salivarius (behzadk/ParaGEM), a genome-scale metabolic model of an organism or community that the file does not name. It holds 15 reactions and 9 genes.
The model file names no subsystems; reactions are grouped by the subsystem or pathway that their identifiers have in BiGG, VMH, KEGG or MetaCyc, so a group may be only a fragment of its pathway.

reaction | equation | compartment | EC | gene rule | PMID
CD2tpp: Cadmium (+2) transport in via permease (no H+) | Cadmium [periplasm] → Cadmium [cytosol] | several | - | DSM20560_01985 | -
CLt3_2pp: Chloride transport out via proton antiport (2:1) (periplasm) | H+ [cytosol] + 2 Chloride [periplasm] → 2 Chloride [cytosol] + H+ [periplasm] | several | - | DSM20560_01503 or DSM20560_01904 or DSM20560_01906 | -
COBALT2tpp: Cobalt transport in via permease (no H+) | Co2+ [periplasm] → Co2+ [cytosol] | several | - | DSM20560_01985 | -
CU2tpp: Copper transport in via permease (no H+) | Cu2+ [periplasm] → Cu2+ [cytosol] | several | - | DSM20560_01985 | -
FEROpp: Ferroxidase | 4 Fe2+ + 4 H+ + O2 → 4 Fe3+ + 2 H2O | periplasm | 1.16.3.1 | - | -
Kt2pp: Potassium transport in via proton symport (periplasm) | H+ [periplasm] + Potassium [periplasm] → H+ [cytosol] + Potassium [cytosol] | several | - | DSM20560_01699 | -
MG2uabcpp: Magnesium (Mg+2) ABC transporter (ubtake, periplasm) | ATP [cytosol] + H2O [cytosol] + Magnesium [periplasm] → ADP [cytosol] + H+ [cytosol] + Magnesium [cytosol] + Phosphate [cytosol] | several | 3.6.3.2 | DSM20560_00264 or DSM20560_01535 | -
MN2tpp: Manganese transport in via permease (no H+) | Mn2+ [periplasm] → Mn2+ [cytosol] | several | - | DSM20560_01985 | -
NAt3_1p5pp: Sodium proton antiporter (H:NA is 1.5) (periplasm) | 2 Sodium [cytosol] + 3 H+ [periplasm] → 3 H+ [cytosol] + 2 Sodium [periplasm] | several | - | - | -
NH4tpp: Ammonia reversible transport (periplasm) | Ammonium [periplasm] ⇌ Ammonium [cytosol] | several | - | DSM20560_00324 (can also be spontaneous) | -
NI2uabcpp: Nickel transport via ABC system (uptake, periplasm) | ATP [cytosol] + H2O [cytosol] + Nickel [periplasm] → ADP [cytosol] + H+ [cytosol] + Nickel [cytosol] + Phosphate [cytosol] | several | 3.6.3.24 | DSM20560_00264 | -
O2tpp: O2 transport via diffusion (periplasm) | O2 [periplasm] ⇌ O2 [cytosol] | several | - | none (spontaneous) | -
PIt2rpp: Phosphate reversible transport via symport (periplasm) | H+ [periplasm] + Phosphate [periplasm] ⇌ H+ [cytosol] + Phosphate [cytosol] | several | - | - | -
SO4t2pp: Sulfate transport in via proton symport (periplasm to cytoplasm) | H+ [periplasm] + Sulfate [periplasm] → H+ [cytosol] + Sulfate [cytosol] | several | - | DSM20560_00075 | -
ZN2tpp: Zinc transport in via permease (no H+) | Zinc [periplasm] → Zinc [cytosol] | several | - | DSM20560_01985 | -

Genes: DSM20560_01985, DSM20560_01503, DSM20560_01904, DSM20560_01906, DSM20560_01699, DSM20560_00264, DSM20560_01535, DSM20560_00324, DSM20560_00075